KBase model GCF_001050115.1: Pyrimidine metabolism
Organism: Bacillus smithii
55 reactions and 36 genes.
The model file names no subsystems; reactions are grouped by the subsystem or pathway that their identifiers have in BiGG, VMH, KEGG or MetaCyc, so a group may be only a fragment of its pathway.

1. ATP:CMP phosphotransferase, EC 2.7.4.14, 2.7.4.25
   ATP + CMP + H+ <-> ADP + CDP  (cytosol)
   Genes: cmk
   KEGG R00512

2. 2'-Deoxycytidine diphosphate:oxidized-thioredoxin 2'-oxidoreductase, EC 1.17.4.1
   CDP + trdrd -> H2O + dCDP + trdox  (cytosol)
   Genes: BSM4216_RS13930 or BSM4216_RS13925
   KEGG R02024

3. ATP:dCDP phosphotransferase, EC 2.7.4.6
   ATP + dCDP <-> ADP + dCTP  (cytosol)
   Genes: ndk
   KEGG R02326

4. dCTP:cytidine 5'-phosphotransferase, EC 2.7.1.48
   dCTP + Cytidine <-> CMP + H+ + dCDP  (cytosol)
   Genes: udk
   KEGG R02371

5. ATP:dCMP phosphotransferase, EC 2.7.4.14, 2.7.4.25
   ATP + H+ + dCMP <-> ADP + dCDP  (cytosol)
   Genes: cmk
   KEGG R01665

6. dCTP:uridine 5'-phosphotransferase, EC 2.7.1.48
   Uridine + dCTP <-> H+ + UMP + dCDP  (cytosol)
   Genes: udk
   KEGG R02327

7. dATP:uridine 5'-phosphotransferase, EC 2.7.1.48
   dATP + Uridine <-> H+ + UMP + dADP  (cytosol)
   Genes: udk
   KEGG R01549

8. dTTP:uridine 5'-phosphotransferase, EC 2.7.1.48
   Uridine + TTP <-> H+ + UMP + dTDP  (cytosol)
   Genes: udk
   KEGG R02097

9. UTP:uridine 5'-phosphotransferase, EC 2.7.1.48
   UTP + Uridine <-> UDP + H+ + UMP  (cytosol)
   Genes: udk
   KEGG R00967

10. dGTP:uridine 5'-phosphotransferase, EC 2.7.1.48
   dGTP + Uridine <-> H+ + UMP + dGDP  (cytosol)
   Genes: udk
   KEGG R01880

11. GTP:uridine 5'-phosphotransferase, EC 2.7.1.48
   GTP + Uridine <-> GDP + H+ + UMP  (cytosol)
   Genes: udk
   KEGG R00968

12. ATP:uridine 5'-phosphotransferase, EC 2.7.1.48
   ATP + Uridine <-> ADP + H+ + UMP  (cytosol)
   Genes: udk
   KEGG R00964

13. dUTP:uridine 5'-phosphotransferase, EC 2.7.1.48
   Uridine + dUTP <-> H+ + UMP + dUDP  (cytosol)
   Genes: udk
   KEGG R02332

14. ITP:uridine 5'-phosphotransferase, EC 2.7.1.48
   ITP + Uridine <-> H+ + IDP + UMP  (cytosol)
   Genes: udk
   KEGG R00970

15. ITP:cytidine 5'-phosphotransferase, EC 2.7.1.48
   ITP + Cytidine <-> CMP + H+ + IDP  (cytosol)
   Genes: cmk
   KEGG R00962

16. dUTP:cytidine 5'-phosphotransferase, EC 2.7.1.48
   dUTP + Cytidine <-> CMP + H+ + dUDP  (cytosol)
   Genes: udk
   KEGG R02372

17. ATP:dUDP phosphotransferase, EC 2.7.4.6
   ATP + dUDP <-> ADP + dUTP  (cytosol)
   Genes: ndk
   KEGG R02331

18. dGTP:cytidine 5'-phosphotransferase, EC 2.7.1.48
   dGTP + Cytidine <-> CMP + H+ + dGDP  (cytosol)
   Genes: udk
   KEGG R02091

19. dTTP:cytidine 5'-phosphotransferase, EC 2.7.1.48
   TTP + Cytidine <-> CMP + H+ + dTDP  (cytosol)
   Genes: udk
   KEGG R02096

20. ATP:dTDP phosphotransferase, EC 2.7.4.6
   ATP + dTDP <-> ADP + TTP  (cytosol)
   Genes: ndk
   KEGG R02093

21. ATP:dTMP phosphotransferase, EC 2.7.4.12, 2.7.4.13, 2.7.4.9
   ATP + H+ + dTMP <-> ADP + dTDP  (cytosol)
   Genes: tmk
   KEGG R02094

22. dATP:cytidine 5'-phosphotransferase, EC 2.7.1.48
   dATP + Cytidine <-> CMP + H+ + dADP  (cytosol)
   Genes: udk
   KEGG R01548

23. NADPH:oxidized-thioredoxin oxidoreductase, EC 1.6.4.5, 1.8.1.9
   NADPH + H+ + trdox <-> NADP + trdrd  (cytosol)
   Genes: BSM4216_RS09740 and BSM4216_RS12620 and BSM4216_RS04200 and BSM4216_RS14500 and trxB
   KEGG R02016

24. 2'-Deoxyuridine 5'-diphosphate:oxidized-thioredoxin 2'-oxidoreductase, EC 1.17.4.1
   UDP + trdrd -> H2O + dUDP + trdox  (cytosol)
   Genes: BSM4216_RS13930 or BSM4216_RS13925
   KEGG R02018

25. ATP:CDP phosphotransferase, EC 2.7.4.6
   ATP + CDP <-> ADP + CTP  (cytosol)
   Genes: ndk
   KEGG R00570

26. UTP:ammonia ligase(ADP-forming), EC 6.3.4.2
   ATP + NH3 + UTP <-> ADP + Phosphate + CTP + 2 H+  (cytosol)
   Genes: BSM4216_RS15135
   KEGG R00571

27. dCMP aminohydrolase, EC 3.5.4.12
   H2O + H+ + dCMP -> NH3 + dUMP  (cytosol)
   Genes: BSM4216_RS10830
   KEGG R01663

28. ATP:deoxyuridine 5'-phosphotransferase, EC 2.7.1.21
   ATP + Deoxyuridine <-> ADP + H+ + dUMP  (cytosol)
   Genes: BSM4216_RS15090
   KEGG R02099

29. 5,10-Methylenetetrahydrofolate:dUMP C-methyltransferase, EC 2.1.1.45
   5-10-Methylenetetrahydrofolate + dUMP -> dTMP + Dihydrofolate  (cytosol)
   Genes: BSM4216_RS09225
   KEGG R02101

30. ATP:thymidine 5'-phosphotransferase, EC 2.7.1.21
   ATP + Thymidine <-> ADP + H+ + dTMP  (cytosol)
   Genes: BSM4216_RS15090
   KEGG R01567

31. Orotidine-5'-phosphate:diphosphate phospho-alpha-D-ribosyl-transferase, EC 2.4.2.10
   PRPP + Orotate -> PPi + H+ + Orotidylic acid  (cytosol)
   Genes: pyrE
   KEGG R01870

32. orotidine-5'-phosphate carboxy-lyase (UMP-forming), EC 4.1.1.23
   H+ + Orotidylic acid -> CO2 + UMP  (cytosol)
   Genes: pyrF
   KEGG R00965

33. (S)-Dihydroorotate amidohydrolase, EC 3.5.2.3
   H2O + S-Dihydroorotate <-> H+ + N-Carbamoyl-L-aspartate  (cytosol)
   Genes: BSM4216_RS06210
   KEGG R01993

34. GTP:cytidine 5'-phosphotransferase, EC 2.7.1.-, 2.7.1.48
   GTP + Cytidine <-> GDP + CMP + H+  (cytosol)
   Genes: udk
   KEGG R00517

35. 2',3'-Cyclic CMP 3'-nucleotidohydrolase, EC 3.1.4.16
   H2O + 2',3'-Cyclic CMP -> H+ + 3'-CMP  (cytosol)
   Genes: BSM4216_RS10455
   KEGG R03929

36. 2',3'-Cyclic UMP 3'-nucleotidohydrolase, EC 3.1.4.16
   H2O + 2',3'-Cyclic UMP -> H+ + 3'-UMP  (cytosol)
   Genes: BSM4216_RS10455
   KEGG R03538

37. hydrogen-carbonate:L-glutamine amido-ligase (ADP-forming, carbamate-phosphorylating), EC 6.3.5.5
   H2O + 2 ATP + L-Glutamine + H2CO3 -> 2 ADP + Phosphate + L-Glutamate + 2 H+ + Carbamoylphosphate  (cytosol)
   Genes: carB and BSM4216_RS06215
   KEGG R00575

38. Carbamoyl-phosphate:L-aspartate carbamoyltransferase, EC 2.1.3.2
   L-Aspartate + Carbamoylphosphate -> Phosphate + H+ + N-Carbamoyl-L-aspartate  (cytosol)
   Genes: BSM4216_RS06205
   KEGG R01397

39. ATP:cytidine 5'-phosphotransferase, EC 2.7.1.-, 2.7.1.213, 2.7.1.48
   ATP + Cytidine <-> ADP + CMP + H+  (cytosol)
   Genes: udk
   KEGG R00513

40. Deoxycytidine aminohydrolase, EC 3.5.4.14, 3.5.4.5
   H2O + H+ + Deoxycytidine -> NH3 + Deoxyuridine  (cytosol)
   Genes: BSM4216_RS07010
   KEGG R02485

41. deoxyuridine:orthophosphate 2-deoxy-D-ribosyltransferase, EC 2.4.2.1, 2.4.2.23, 2.4.2.3
   Phosphate + Deoxyuridine <-> Uracil + deoxyribose-1-phosphate  (cytosol)
   Genes: deoD or BSM4216_RS09950
   KEGG R02484

42. uracil hydro-lyase (adding D-ribose 5-phosphate;pseudouridine-5'-phosphate-forming), EC 3.2.-.-, 4.2.1.70
   Uracil + ribose-5-phosphate -> H2O + Pseudouridine 5'-phosphate  (cytosol)
   Genes: (truB and truA) or (BSM4216_RS03810 and BSM4216_RS06195 and BSM4216_RS09870 and BSM4216_RS12060)
   KEGG R01055

43. UMP:diphosphate phospho-alpha-D-ribosyltransferase, EC 2.4.2.9
   Uracil + PRPP -> PPi + H+ + UMP  (cytosol)
   Genes: upp and pyrR
   KEGG R00966

44. Uridine:phosphate alpha-D-ribosyltransferase, EC 2.4.2.2, 2.4.2.3
   Phosphate + Uridine <-> Uracil + Ribose 1-phosphate  (cytosol)
   Genes: BSM4216_RS09950
   KEGG R01876

45. 5,6-Dihydrouracil:NADP+ oxidoreductase, EC 1.3.1.2
   NADP + Hydrouracil <-> NADPH + H+ + Uracil  (cytosol)
   Genes: preA
   KEGG R00978

46. Cytidine:orthophosphate alpha-D-ribosyltransferase, EC 2.4.2.2
   Phosphate + Cytidine <-> Cytosine + Ribose 1-phosphate  (cytosol)
   Genes: BSM4216_RS09950
   KEGG R02296

47. 5,6-Dihydrouracil amidohydrolase, EC 3.5.2.2
   H2O + Hydrouracil -> H+ + 3-Ureidopropanoate  (cytosol)
   Genes: hydA
   KEGG R02269

48. N-Carbamoyl-beta-alanine amidohydrolase, EC 3.5.1.6
   H2O + 2 H+ + 3-Ureidopropanoate -> CO2 + NH3 + beta-Alanine  (cytosol)
   Genes: BSM4216_RS10120
   KEGG R00905

49. 5,6-Dihydrothymine:NADP+ oxidoreductase, EC 1.3.1.2
   NADP + Dihydrothymine <-> NADPH + H+ + Thymine  (cytosol)
   Genes: preA
   KEGG R01415

50. Cytidine aminohydrolase, EC 3.5.4.5
   H2O + H+ + Cytidine <-> NH3 + Uridine  (cytosol)
   Genes: BSM4216_RS07010
   KEGG R01878

51. 5,6-Dihydrothymine amidohydrolase, EC 3.5.2.2
   H2O + Dihydrothymine -> H+ + 3-Ureidoisobutyrate  (cytosol)
   Genes: hydA
   KEGG R03055

52. 3-Ureidoisobutyrate amidohydrolase, EC 3.5.1.6
   H2O + 2 H+ + 3-Ureidoisobutyrate -> CO2 + NH3 + 3-Aminoisobutanoate  (cytosol)
   Genes: BSM4216_RS10120
   KEGG R04666

53. ATP:UDP phosphotransferase, EC 2.7.4.6
   ATP + UDP <-> ADP + UTP  (cytosol)
   Genes: ndk
   KEGG R00156

54. UTP:L-glutamine amido-ligase (ADP-forming), EC 6.3.4.2
   H2O + ATP + L-Glutamine + UTP -> ADP + Phosphate + L-Glutamate + CTP + 2 H+  (cytosol)
   Genes: BSM4216_RS15135
   KEGG R00573

55. UTP:cytidine 5'-phosphotransferase, EC 2.7.1.48
   UTP + Cytidine <-> UDP + CMP + H+  (cytosol)
   Genes: udk
   KEGG R00516